# Metabolic pathways - Labeo rohita (rohu) (part 2 of 13)
KEGG pathway lroh01100
Organism: Labeo rohita (rohu) (Eukaryotes > Animals > Fishes > Cypriniformes)
Projected from a reference pathway through KEGG orthologs, so not all of it need apply to this organism.

N-glycan precursor biosynthesis (module M00055, complete in this genome):
(10) (GlcNAc)2 (Man)7 (PP-Dol)1 <=> (GlcNAc)2 (Man)8 (PP-Dol)1. Dolichyl phosphate D-mannose + G10596 <=> Dolichyl phosphate + G10597 (R06260, EC 2.4.1.260). Catalysed by alpha-1,6-mannosyltransferase: alg12 (127164032).
(11) (GlcNAc)2 (Man)8 (PP-Dol)1 <=> (GlcNAc)2 (Man)9 (PP-Dol)1. Dolichyl phosphate D-mannose + G10597 <=> Dolichyl phosphate + G00007 (R06261, EC 2.4.1.261). Catalysed by alpha-1,2-mannosyltransferase: alg9.
(12) From the substrate of step 1: Dolichyl phosphate <=> Dolichyl beta-D-glucosyl phosphate. UDP-glucose + Dolichyl phosphate <=> UDP + Dolichyl beta-D-glucosyl phosphate (R01005, EC 2.4.1.117). Catalysed by dolichyl-phosphate beta-glucosyltransferase: alg5 (127172036).
(13) Dolichyl beta-D-glucosyl phosphate + (GlcNAc)2 (Man)9 (PP-Dol)1 <=> (Glc)1 (GlcNAc)2 (Man)9 (PP-Dol)1. Dolichyl D-glucosyl phosphate + G00007 <=> Dolichyl phosphate + G10598 (R06262, EC 2.4.1.267). Catalysed by alpha-1,3-glucosyltransferase: alg6 (127167269).
(14) (Glc)1 (GlcNAc)2 (Man)9 (PP-Dol)1 <=> (Glc)2 (GlcNAc)2 (Man)9 (PP-Dol)1. Dolichyl D-glucosyl phosphate + G10598 <=> Dolichyl phosphate + G10599 (R06263, EC 2.4.1.265). Catalysed by alpha-1,3-glucosyltransferase: alg8 (127153006).
(15) (Glc)2 (GlcNAc)2 (Man)9 (PP-Dol)1 <=> (Glc)3 (GlcNAc)2 (Man)9 (PP-Dol)1. Dolichyl D-glucosyl phosphate + G10599 <=> Dolichyl phosphate + G00008 (R06264, EC 2.4.1.256). Catalysed by alpha-1,2-glucosyltransferase: alg10 (127163706).

Citrate cycle (TCA cycle, Krebs cycle) (module M00009, complete in this genome):
(1) Acetyl-CoA + Oxaloacetate <=> Citrate. Citrate + CoA <=> Acetyl-CoA + H2O + Oxaloacetate (R00351, EC 2.3.3.1). Catalysed by citrate synthase: cs (127154782).
(2) Citrate <=> Isocitrate. Citrate <=> cis-Aconitate + H2O (R01325, EC 4.2.1.3). Catalysed by aconitate hydratase: aco1 (127169012), aco2 (127174022). Then: Isocitrate <=> cis-Aconitate + H2O (R01900, EC 4.2.1.3). Catalysed by aconitate hydratase: aco1, aco2. Alternatively: Citrate <=> Isocitrate (R01324, EC 4.2.1.3). Catalysed by aconitate hydratase: aco1, aco2.
(3) Isocitrate <=> 2-Oxoglutarate. Isocitrate + NADP+ <=> Oxalosuccinate + NADPH + H+ (R01899, EC 1.1.1.42). Catalysed by isocitrate dehydrogenase: idh1 (127171102), idh2 (127180365). Then: Oxalosuccinate <=> 2-Oxoglutarate + CO2 (R00268, EC 1.1.1.42). Catalysed by isocitrate dehydrogenase: idh1, idh2. Alternatively: Isocitrate + NADP+ <=> 2-Oxoglutarate + CO2 + NADPH + H+ (R00267, EC 1.1.1.42). Catalysed by isocitrate dehydrogenase: idh1, idh2. Alternatively: Isocitrate + NAD+ <=> 2-Oxoglutarate + CO2 + NADH + H+ (R00709, EC 1.1.1.41). Catalysed by isocitrate dehydrogenase (NAD+): idh3b (127152142), idh3g (127154830), 127155329, idh3a (127156693).
(4) 2-Oxoglutarate + Enzyme N6-(lipoyl)lysine => [Dihydrolipoyllysine-residue succinyltransferase] S-succinyldihydrolipoyllysine. 2-Oxoglutarate + Thiamin diphosphate <=> 3-Carboxy-1-hydroxypropyl-ThPP + CO2 (R00621, EC 1.2.4.2). Catalysed by 2-oxoglutarate dehydrogenase E1 component: ogdha (127169333), ogdhb (127172231), ogdhl (127175066). Then: 3-Carboxy-1-hydroxypropyl-ThPP + Enzyme N6-(lipoyl)lysine <=> [Dihydrolipoyllysine-residue succinyltransferase] S-succinyldihydrolipoyllysine + Thiamin diphosphate (R03316, EC 1.2.4.2). Catalysed by 2-oxoglutarate dehydrogenase E1 component: ogdha, ogdhb, ogdhl. Alternatively: 2-Oxoglutarate + Enzyme N6-(lipoyl)lysine <=> [Dihydrolipoyllysine-residue succinyltransferase] S-succinyldihydrolipoyllysine + CO2 (R01700, EC 1.2.4.2). Catalysed by 2-oxoglutarate dehydrogenase E1 component: ogdha, ogdhb, ogdhl.
(5) [Dihydrolipoyllysine-residue succinyltransferase] S-succinyldihydrolipoyllysine => Succinyl-CoA + Enzyme N6-(dihydrolipoyl)lysine. Succinyl-CoA + Enzyme N6-(dihydrolipoyl)lysine <=> CoA + [Dihydrolipoyllysine-residue succinyltransferase] S-succinyldihydrolipoyllysine (R02570, EC 2.3.1.61). Catalysed by 2-oxoglutarate dehydrogenase E2 component (dihydrolipoamide succinyltransferase): dlst (127179822).
(6) Enzyme N6-(dihydrolipoyl)lysine <=> Enzyme N6-(lipoyl)lysine. Enzyme N6-(dihydrolipoyl)lysine + NAD+ <=> Enzyme N6-(lipoyl)lysine + NADH + H+ (R07618, EC 1.8.1.4). Catalysed by dihydrolipoyl dehydrogenase: dldh (127156780).
(7) Succinyl-CoA <=> Succinate. GTP + Succinate + CoA <=> GDP + Orthophosphate + Succinyl-CoA (R00432, EC 6.2.1.4). Catalysed by succinyl-CoA synthetase alpha subunit: suclg1 (127163848); succinyl-CoA synthetase beta subunit: sucla2 (127166516), suclg2 (127173035). Alternatively: ITP + Succinate + CoA <=> IDP + Orthophosphate + Succinyl-CoA (R00727, EC 6.2.1.4). Catalysed by succinyl-CoA synthetase alpha subunit: suclg1; succinyl-CoA synthetase beta subunit: sucla2, suclg2.
(8) Succinate <=> Fumarate. Quinone + Succinate <=> Hydroquinone + Fumarate (R02164, EC 1.3.5.1). Catalysed by succinate dehydrogenase (ubiquinone) flavoprotein subunit: sdha (127182009); succinate dehydrogenase (ubiquinone) iron-sulfur subunit: 127154834, sdhb (127157364); succinate dehydrogenase (ubiquinone) cytochrome b560 subunit: sdhc (127177351); succinate dehydrogenase (ubiquinone) membrane anchor subunit: sdhda (127164874), sdhdb (127176854).
(9) Fumarate <=> (S)-Malate. (S)-Malate <=> Fumarate + H2O (R01082, EC 4.2.1.2). Catalysed by fumarate hydratase, class II: fh (127174464).
(10) (S)-Malate <=> Oxaloacetate. (S)-Malate + NAD+ <=> Oxaloacetate + NADH + H+ (R00342, EC 1.1.1.37). Catalysed by malate dehydrogenase: mdh1aa (127167928), mdh1ab (127180245); malate dehydrogenase: mdh2 (127172313).

Pentose phosphate pathway (Pentose phosphate cycle) (module M00004, complete in this genome):
(1) beta-D-Glucose 6-phosphate <=> D-Glucono-1,5-lactone 6-phosphate. beta-D-Glucose 6-phosphate + NADP+ <=> D-Glucono-1,5-lactone 6-phosphate + NADPH + H+ (R02736, EC 1.1.1.363, 1.1.1.49). Catalysed by glucose-6-phosphate 1-dehydrogenase: g6pd (127154800); hexose-6-phosphate dehydrogenase: h6pd (127166861). Alternatively: beta-D-Glucose 6-phosphate + NAD+ <=> D-Glucono-1,5-lactone 6-phosphate + NADH + H+ (R10907, EC 1.1.1.363). Catalysed by glucose-6-phosphate 1-dehydrogenase: g6pd.
(2) D-Glucono-1,5-lactone 6-phosphate <=> 6-Phospho-D-gluconate. D-Glucono-1,5-lactone 6-phosphate + H2O <=> 6-Phospho-D-gluconate (R02035, EC 3.1.1.31). Catalysed by 6-phosphogluconolactonase: pgls (127163227); hexose-6-phosphate dehydrogenase: h6pd.
(3) 6-Phospho-D-gluconate <=> D-Ribulose 5-phosphate. 6-Phospho-D-gluconate + NADP+ <=> D-Ribulose 5-phosphate + CO2 + NADPH + H+ (R01528, EC 1.1.1.44). Catalysed by 6-phosphogluconate dehydrogenase: pgd (127155137). Alternatively: 6-Phospho-D-gluconate + NAD+ <=> D-Ribulose 5-phosphate + CO2 + NADH + H+ (R10221, EC 1.1.1.343). Catalysed by 6-phosphogluconate dehydrogenase: pgd.
(4) D-Ribulose 5-phosphate <=> D-Xylulose 5-phosphate (R01529, EC 5.1.3.1). Catalysed by ribulose-phosphate 3-epimerase: rpe (127170442).
(5) From the product of step 3: D-Ribulose 5-phosphate <=> D-Ribose 5-phosphate. D-Ribose 5-phosphate <=> D-Ribulose 5-phosphate (R01056, EC 5.3.1.6). Catalysed by ribose 5-phosphate isomerase A: rpia (127175437).
(6) D-Ribose 5-phosphate + D-Xylulose 5-phosphate <=> Sedoheptulose 7-phosphate + D-Glyceraldehyde 3-phosphate. Sedoheptulose 7-phosphate + D-Glyceraldehyde 3-phosphate <=> D-Ribose 5-phosphate + D-Xylulose 5-phosphate (R01641, EC 2.2.1.1). Catalysed by transketolase: tktb (127154680), tkta (127172764).
(7) Sedoheptulose 7-phosphate + D-Glyceraldehyde 3-phosphate <=> D-Erythrose 4-phosphate + D-Fructose 6-phosphate (R08575, EC 2.2.1.2). Catalysed by transaldolase: taldo1 (127180654).
(8) D-Erythrose 4-phosphate + D-Xylulose 5-phosphate <=> D-Fructose 6-phosphate + D-Glyceraldehyde 3-phosphate. D-Fructose 6-phosphate + D-Glyceraldehyde 3-phosphate <=> D-Erythrose 4-phosphate + D-Xylulose 5-phosphate (R01067, EC 2.2.1.1). Catalysed by transketolase: tktb, tkta.
(9) D-Fructose 6-phosphate <=> alpha-D-Glucose 6-phosphate. alpha-D-Glucose 6-phosphate <=> D-Fructose 6-phosphate (R13199, EC 5.3.1.9). Catalysed by glucose-6-phosphate isomerase: gpia (127156565), gpib (127181154).
(10) alpha-D-Glucose 6-phosphate <=> beta-D-Glucose 6-phosphate (R02739, EC 5.3.1.9). Catalysed by glucose-6-phosphate isomerase: gpia, gpib.

Glycolysis (Embden-Meyerhof pathway), glucose => pyruvate (module M00001, complete in this genome):
(1) alpha-D-Glucose <=> alpha-D-Glucose 6-phosphate. ATP + alpha-D-Glucose <=> ADP + alpha-D-Glucose 6-phosphate (R01786, EC 2.7.1.1, 2.7.1.2). Catalysed by hexokinase: hk2 (127165050), hkdc1 (127174940), hk1 (127174942); glucokinase: gck (127169121). Alternatively: alpha-D-Glucose + ADP <=> alpha-D-Glucose 6-phosphate + AMP (R09085, EC 2.7.1.147). Catalysed by ADP-dependent glucokinase: adpgk (127157073), adpgk2 (127179479).
(2) alpha-D-Glucose 6-phosphate <=> D-Fructose 6-phosphate. Reaction R13199 (gpia, gpib), as in step 9 of module M00004.
(3) D-Fructose 6-phosphate <=> D-Fructose 1,6-bisphosphate. ATP + D-Fructose 6-phosphate <=> ADP + D-Fructose 1,6-bisphosphate (R00756, EC 2.7.1.11). Catalysed by 6-phosphofructokinase 1: pfkma (127155069), pfkpa (127155824), pfkmb (127167224), pfkla (127171138), pfklb (127173032), pfkpb (127179517).
(4) D-Fructose 1,6-bisphosphate <=> Glycerone phosphate + D-Glyceraldehyde 3-phosphate (R01068, EC 4.1.2.13). Catalysed by fructose-bisphosphate aldolase, class I: aldocb (127152368), aldoaa (127162983), aldoab (127174123), aldob (127175941), aldoca (127177183).
(5) Glycerone phosphate <=> D-Glyceraldehyde 3-phosphate. D-Glyceraldehyde 3-phosphate <=> Glycerone phosphate (R01015, EC 5.3.1.1). Catalysed by triosephosphate isomerase (TIM): tpi1b (127178340), tpi1a (127182410).
(6) D-Glyceraldehyde 3-phosphate <=> 3-Phospho-D-glyceroyl phosphate. D-Glyceraldehyde 3-phosphate + Orthophosphate + NAD+ <=> 3-Phospho-D-glyceroyl phosphate + NADH + H+ (R01061, EC 1.2.1.12). Catalysed by glyceraldehyde 3-phosphate dehydrogenase (phosphorylating): gapdh (127178579); glyceraldehyde-3-phosphate dehydrogenase (phosphorylating), spermatogenic: gapdhs (127178343).
(7) 3-Phospho-D-glyceroyl phosphate <=> 3-Phospho-D-glycerate. ATP + 3-Phospho-D-glycerate <=> ADP + 3-Phospho-D-glyceroyl phosphate (R01512, EC 2.7.2.3). Catalysed by phosphoglycerate kinase: pgk1 (127152565).
(8) 3-Phospho-D-glycerate <=> 2-Phospho-D-glycerate. 2-Phospho-D-glycerate <=> 3-Phospho-D-glycerate (R01518, EC 5.4.2.11). Catalysed by 2,3-bisphosphoglycerate-dependent phosphoglycerate mutase: pgam2 (127153081), pgam1b (127170446), pgam1a (127175249); bisphosphoglycerate/phosphoglycerate mutase: bpgm (127156434).
(9) 2-Phospho-D-glycerate <=> Phosphoenolpyruvate. 2-Phospho-D-glycerate <=> Phosphoenolpyruvate + H2O (R00658, EC 4.2.1.11). Catalysed by enolase 1/2/3: eno1a (127155248), eno3 (127162267), eno1b (127167178), eno2 (127181883); enolase 4: eno4 (127179519).
(10) Phosphoenolpyruvate <=> Pyruvate. ATP + Pyruvate <=> ADP + Phosphoenolpyruvate (R00200, EC 2.7.1.40). Catalysed by pyruvate kinase: pkmb (127156931), pklr (127178179), pkma (127180478).

O-glycan biosynthesis, mannose type (core M3) (module M00872, complete in this genome):
(1) Dolichyl phosphate D-mannose + [Protein]-L-serine <=> (Man)1 (Ser/Thr)1. Dolichyl phosphate D-mannose + [Protein]-L-serine <=> Dolichyl phosphate + G13027 (R07620, EC 2.4.1.109). Catalysed by dolichyl-phosphate-mannose-protein mannosyltransferase: pomt1 (127165823), pomt2 (127179794).
(2) (Man)1 (Ser/Thr)1 <=> (GlcNAc)1 (Man)1 (Ser/Thr)1. UDP-N-acetyl-D-glucosamine + G13027 <=> UDP + G13087 (R11407, EC 2.4.1.312). Catalysed by protein O-mannose beta-1,4-N-acetylglucosaminyltransferase: pomgnt2 (127178843).
(3) (GlcNAc)1 (Man)1 (Ser/Thr)1 <=> O-mannose core M3. G13087 + UDP-N-acetyl-D-galactosamine <=> O-mannose core M3 + UDP (R12292, EC 2.4.1.313). Catalysed by beta-1,3-N-acetylgalactosaminyltransferase 2: b3galnt2 (127175507).
(4) O-mannose core M3 <=> Phospho-core M3. O-mannose core M3 + ATP <=> Phospho-core M3 + ADP (R12293, EC 2.7.1.183). Catalysed by glycoprotein-mannosyl O6-kinase: pomk (127174682).
(5) New starting compound: CTP + D-Ribitol 5-phosphate <=> CDP-ribitol. CTP + D-Ribitol 5-phosphate <=> Diphosphate + CDP-ribitol (R02921, EC 2.7.7.40). Catalysed by D-ribitol-5-phosphate cytidylyltransferase: crppa (127176715).
(6) CDP-ribitol + Phospho-core M3 <=> (GalNAc)1 (GlcNAc)1 (Man)1 (Rib-ol)1 (P)2 (Ser/Thr)1. Phospho-core M3 + CDP-ribitol <=> G13093 + CMP (R12294, EC 2.7.8.-). Catalysed by fukutin: fktn (127166208).
(7) (GalNAc)1 (GlcNAc)1 (Man)1 (Rib-ol)1 (P)2 (Ser/Thr)1 <=> (GalNAc)1 (GlcNAc)1 (Man)1 (Rib-ol)2 (P)3 (Ser/Thr)1. G13093 + CDP-ribitol <=> G13094 + CMP (R12295, EC 2.7.8.-). Catalysed by fukutin-related protein: fkrp (127177069).
(8) (GalNAc)1 (GlcNAc)1 (Man)1 (Rib-ol)2 (P)3 (Ser/Thr)1 <=> (GalNAc)1 (GlcNAc)1 (Man)1 (Rib-ol)2 (Xyl)1 (P)3 (Ser/Thr)1. UDP-D-xylose + G13094 <=> UDP + G13095 (R12244, EC 2.4.2.61). Catalysed by alpha-dystroglycan beta1,4-xylosyltransferase: rxylt1 (127181247).
(9) (GalNAc)1 (GlcNAc)1 (Man)1 (Rib-ol)2 (Xyl)1 (P)3 (Ser/Thr)1 <=> (GalNAc)1 (GlcA)1 (GlcNAc)1 (Man)1 (Rib-ol)2 (Xyl)1 (P)3 (Ser/Thr)1. G13095 + UDP-D-glucuronate <=> G13096 + UDP (R12296, EC 2.4.1.-). Catalysed by beta-1,4-glucuronyltransferase 1: b4gat1 (127168025).
(10) (GalNAc)1 (GlcA)1 (GlcNAc)1 (Man)1 (Rib-ol)2 (Xyl)1 (P)3 (Ser/Thr)1 <=> (GalNAc)1 (GlcA)1 (GlcNAc)1 (Man)1 (Rib-ol)2 (Xyl)2 (P)3 (Ser/Thr)1. G13096 + UDP-D-xylose <=> G13097 + UDP (R12297, EC 2.4.2.-). Catalysed by glycosyltransferase-like protein LARGE: large1 (127164023), large2 (127180667).
(11) (GalNAc)1 (GlcA)1 (GlcNAc)1 (Man)1 (Rib-ol)2 (Xyl)2 (P)3 (Ser/Thr)1 <=> (GalNAc)1 (GlcA)2 (GlcNAc)1 (Man)1 (Rib-ol)2 (Xyl)2 (P)3 (Ser/Thr)1. G13097 + UDP-D-glucuronate <=> G13098 + UDP (R12298, EC 2.4.1.-). Catalysed by glycosyltransferase-like protein LARGE: large1, large2.

De novo purine biosynthesis, PRPP + glutamine => IMP (module M00048, complete in this genome):
(1) 5-Phospho-alpha-D-ribose 1-diphosphate + L-Glutamine <=> 5-Phosphoribosylamine. 5-Phosphoribosylamine + Diphosphate + L-Glutamate <=> L-Glutamine + 5-Phospho-alpha-D-ribose 1-diphosphate + H2O (R01072, EC 2.4.2.14). Catalysed by amidophosphoribosyltransferase: ppat (127182970).
(2) 5-Phosphoribosylamine <=> 5'-Phosphoribosylglycinamide. ATP + 5-Phosphoribosylamine + Glycine <=> ADP + Orthophosphate + 5'-Phosphoribosylglycinamide (R04144, EC 6.3.4.13). Catalysed by phosphoribosylamine--glycine ligase / phosphoribosylglycinamide formyltransferase / phosphoribosylformylglycinamidine cyclo-ligase: gart (127176952).
(3) 5'-Phosphoribosylglycinamide <=> 5'-Phosphoribosyl-N-formylglycinamide. 10-Formyltetrahydrofolate + 5'-Phosphoribosylglycinamide <=> Tetrahydrofolate + 5'-Phosphoribosyl-N-formylglycinamide (R04325, EC 2.1.2.2). Catalysed by phosphoribosylamine--glycine ligase / phosphoribosylglycinamide formyltransferase / phosphoribosylformylglycinamidine cyclo-ligase: gart.
(4) 5'-Phosphoribosyl-N-formylglycinamide <=> 2-(Formamido)-N1-(5'-phosphoribosyl)acetamidine. ATP + 5'-Phosphoribosyl-N-formylglycinamide + L-Glutamine + H2O <=> ADP + Orthophosphate + 2-(Formamido)-N1-(5'-phosphoribosyl)acetamidine + L-Glutamate (R04463, EC 6.3.5.3). Catalysed by phosphoribosylformylglycinamidine synthase: pfas (127182833).
(5) 2-(Formamido)-N1-(5'-phosphoribosyl)acetamidine <=> Aminoimidazole ribotide. ATP + 2-(Formamido)-N1-(5'-phosphoribosyl)acetamidine <=> ADP + Orthophosphate + Aminoimidazole ribotide (R04208, EC 6.3.3.1). Catalysed by phosphoribosylamine--glycine ligase / phosphoribosylglycinamide formyltransferase / phosphoribosylformylglycinamidine cyclo-ligase: gart.
(6) Aminoimidazole ribotide <=> 5-Carboxyamino-1-(5-phospho-D-ribosyl)imidazole. Reaction R07404. No gene is listed for this step.
(7) 5-Carboxyamino-1-(5-phospho-D-ribosyl)imidazole <=> 1-(5-Phospho-D-ribosyl)-5-amino-4-imidazolecarboxylate. Reaction R07405. No gene is listed for this step.
Alternative to steps 6-7: Aminoimidazole ribotide <=> 1-(5-Phospho-D-ribosyl)-5-amino-4-imidazolecarboxylate. 1-(5-Phospho-D-ribosyl)-5-amino-4-imidazolecarboxylate <=> Aminoimidazole ribotide + CO2 (R04209, EC 4.1.1.21). Catalysed by phosphoribosylaminoimidazole carboxylase / phosphoribosylaminoimidazole-succinocarboxamide synthase: paics (127182968).
(8) 1-(5-Phospho-D-ribosyl)-5-amino-4-imidazolecarboxylate <=> 1-(5'-Phosphoribosyl)-5-amino-4-(N-succinocarboxamide)-imidazole. ATP + 1-(5-Phospho-D-ribosyl)-5-amino-4-imidazolecarboxylate + L-Aspartate <=> ADP + Orthophosphate + 1-(5'-Phosphoribosyl)-5-amino-4-(N-succinocarboxamide)-imidazole (R04591, EC 6.3.2.6). Catalysed by phosphoribosylaminoimidazole carboxylase / phosphoribosylaminoimidazole-succinocarboxamide synthase: paics.
(9) 1-(5'-Phosphoribosyl)-5-amino-4-(N-succinocarboxamide)-imidazole <=> 1-(5'-Phosphoribosyl)-5-amino-4-imidazolecarboxamide. 1-(5'-Phosphoribosyl)-5-amino-4-(N-succinocarboxamide)-imidazole <=> Fumarate + 1-(5'-Phosphoribosyl)-5-amino-4-imidazolecarboxamide (R04559, EC 4.3.2.2). Catalysed by adenylosuccinate lyase: adsl (127160114), 127160133.
(10) 1-(5'-Phosphoribosyl)-5-amino-4-imidazolecarboxamide <=> 1-(5'-Phosphoribosyl)-5-formamido-4-imidazolecarboxamide. 10-Formyltetrahydrofolate + 1-(5'-Phosphoribosyl)-5-amino-4-imidazolecarboxamide <=> Tetrahydrofolate + 1-(5'-Phosphoribosyl)-5-formamido-4-imidazolecarboxamide (R04560, EC 2.1.2.3). Catalysed by phosphoribosylaminoimidazolecarboxamide formyltransferase / IMP cyclohydrolase: atic (127165995).
(11) 1-(5'-Phosphoribosyl)-5-formamido-4-imidazolecarboxamide <=> IMP. IMP + H2O <=> 1-(5'-Phosphoribosyl)-5-formamido-4-imidazolecarboxamide (R01127, EC 3.5.4.10). Catalysed by phosphoribosylaminoimidazolecarboxamide formyltransferase / IMP cyclohydrolase: atic.

Lysine degradation, lysine => saccharopine => acetoacetyl-CoA (module M00032, complete in this genome):
(1) L-Lysine <=> N6-(L-1,3-Dicarboxypropyl)-L-lysine. N6-(L-1,3-Dicarboxypropyl)-L-lysine + NADP+ + H2O <=> L-Lysine + 2-Oxoglutarate + NADPH + H+ (R00716, EC 1.5.1.8). Catalysed by alpha-aminoadipic semialdehyde synthase: aass (127157008).
(2) N6-(L-1,3-Dicarboxypropyl)-L-lysine <=> L-2-Aminoadipate 6-semialdehyde. N6-(L-1,3-Dicarboxypropyl)-L-lysine + NAD+ + H2O <=> L-Glutamate + L-2-Aminoadipate 6-semialdehyde + NADH + H+ (R02313, EC 1.5.1.9). Catalysed by alpha-aminoadipic semialdehyde synthase: aass.
(3) L-2-Aminoadipate 6-semialdehyde <=> L-2-Aminoadipate. L-2-Aminoadipate 6-semialdehyde + NAD+ + H2O <=> L-2-Aminoadipate + NADH + H+ (R03102, EC 1.2.1.31). Catalysed by aldehyde dehydrogenase family 7 member A1: aldh7a1 (127162567). Alternatively: L-2-Aminoadipate 6-semialdehyde + NADP+ + H2O <=> L-2-Aminoadipate + NADPH + H+ (R03103, EC 1.2.1.31). Catalysed by aldehyde dehydrogenase family 7 member A1: aldh7a1.
(4) L-2-Aminoadipate <=> 2-Oxoadipate. L-2-Aminoadipate + 2-Oxoglutarate <=> 2-Oxoadipate + L-Glutamate (R01939, EC 2.6.1.39). Catalysed by kynurenine/2-aminoadipate aminotransferase: aadat (127168729).
(5) 2-Oxoadipate + Enzyme N6-(lipoyl)lysine => [Dihydrolipoyllysine-residue succinyltransferase] S-glutaryldihydrolipoyllysine. 2-Oxoadipate + Enzyme N6-(lipoyl)lysine <=> [Dihydrolipoyllysine-residue succinyltransferase] S-glutaryldihydrolipoyllysine + CO2 (R01940, EC 1.2.4.-). Catalysed by 2-oxoadipate dehydrogenase E1 component: dhtkd1 (127156383). Alternatively: 2-Oxoadipate + Thiamin diphosphate <=> 4-Carboxy-1-hydroxybutyryl-ThPP + CO2 (R13166, EC 1.2.4.-). Catalysed by 2-oxoadipate dehydrogenase E1 component: dhtkd1. Then: 4-Carboxy-1-hydroxybutyryl-ThPP + Enzyme N6-(lipoyl)lysine <=> [Dihydrolipoyllysine-residue succinyltransferase] S-glutaryldihydrolipoyllysine + Thiamin diphosphate (R13167, EC 1.2.4.-). Catalysed by 2-oxoadipate dehydrogenase E1 component: dhtkd1.
(6) [Dihydrolipoyllysine-residue succinyltransferase] S-glutaryldihydrolipoyllysine => Glutaryl-CoA. Glutaryl-CoA + Enzyme N6-(dihydrolipoyl)lysine <=> CoA + [Dihydrolipoyllysine-residue succinyltransferase] S-glutaryldihydrolipoyllysine (R02571, EC 2.3.1.61). Catalysed by 2-oxoglutarate dehydrogenase E2 component (dihydrolipoamide succinyltransferase): dlst.
Alternative to steps 5-6: 2-Oxoadipate <=> Glutaryl-CoA. 2-Oxoadipate + CoA + NAD+ <=> Glutaryl-CoA + CO2 + NADH + H+ (R01933, EC 1.2.1.-). Catalysed by dihydrolipoyl dehydrogenase: dldh; 2-oxoglutarate dehydrogenase E2 component (dihydrolipoamide succinyltransferase): dlst; 2-oxoadipate dehydrogenase E1 component: dhtkd1.
(7) New starting compound: Enzyme N6-(dihydrolipoyl)lysine <=> Enzyme N6-(lipoyl)lysine. Reaction R07618 (dldh), as in step 6 of module M00009.
(8) From the product of step 6: Glutaryl-CoA <=> Crotonoyl-CoA. Glutaryl-CoA + Electron-transferring flavoprotein <=> Crotonoyl-CoA + Reduced electron-transferring flavoprotein + CO2 (R02488, EC 1.3.8.6). Catalysed by glutaryl-CoA dehydrogenase: gcdhb (127162959), gcdha (127166938).
(9) Crotonoyl-CoA <=> (S)-3-Hydroxybutanoyl-CoA. Reaction R03026 (echs1, ehhadh, hadhab, hadhaa), as in step 26 of module M00087.
(10) (S)-3-Hydroxybutanoyl-CoA <=> Acetoacetyl-CoA. Reaction R01975 (hadh, ehhadh), as in step 27 of module M00087.

Methionine salvage pathway (module M00034, complete in this genome):
(1) L-Methionine <=> S-Adenosyl-L-methionine. Orthophosphate + Diphosphate + S-Adenosyl-L-methionine <=> ATP + L-Methionine + H2O (R00177, EC 2.5.1.6). Catalysed by S-adenosylmethionine synthetase: mat2b (127152537), mat2ab (127165267), mat2al (127171732), mat2aa (127171980), mat1a (127175182).
(2) S-Adenosyl-L-methionine <=> S-Adenosylmethioninamine. S-Adenosyl-L-methionine + H+ <=> S-Adenosylmethioninamine + CO2 (R00178, EC 4.1.1.50). Catalysed by S-adenosylmethionine decarboxylase: amd1 (127182591).
(3) S-Adenosylmethioninamine <=> 5'-Methylthioadenosine. S-Adenosylmethioninamine + Putrescine <=> 5'-Methylthioadenosine + Spermidine (R01920, EC 2.5.1.16). Catalysed by spermidine synthase: srm (127155277).
(4) 5'-Methylthioadenosine <=> 5-Methylthio-D-ribose. Reaction R01401. No gene is listed for this step.
(5) 5-Methylthio-D-ribose <=> S-Methyl-5-thio-D-ribose 1-phosphate. Reaction R04143. No gene is listed for this step.
Alternative to steps 4-5: 5'-Methylthioadenosine <=> S-Methyl-5-thio-D-ribose 1-phosphate. 5'-Methylthioadenosine + Orthophosphate <=> Adenine + S-Methyl-5-thio-D-ribose 1-phosphate (R01402, EC 2.4.2.28). Catalysed by 5'-methylthioadenosine phosphorylase: mtap (127169769); purine-nucleoside/S-methyl-5'-thioadenosine phosphorylase / adenosine deaminase: lacc1 (127171296).
(6) S-Methyl-5-thio-D-ribose 1-phosphate <=> S-Methyl-5-thio-D-ribulose 1-phosphate (R04420, EC 5.3.1.23). Catalysed by methylthioribose-1-phosphate isomerase: mri1 (127164937).
(7) S-Methyl-5-thio-D-ribulose 1-phosphate <=> 2,3-Diketo-5-methylthiopentyl-1-phosphate. S-Methyl-5-thio-D-ribulose 1-phosphate <=> 2,3-Diketo-5-methylthiopentyl-1-phosphate + H2O (R07392, EC 4.2.1.109). Catalysed by methylthioribulose-1-phosphate dehydratase: apip (127167612).
(8) 2,3-Diketo-5-methylthiopentyl-1-phosphate <=> 2-Hydroxy-3-keto-5-methylthiopentenyl-1-phosphate. Reaction R07393. No gene is listed for this step.
(9) 2-Hydroxy-3-keto-5-methylthiopentenyl-1-phosphate <=> 1,2-Dihydroxy-5-(methylthio)pent-1-en-3-one. Reaction R07394. No gene is listed for this step.
Alternative to steps 8-9: 2,3-Diketo-5-methylthiopentyl-1-phosphate <=> 1,2-Dihydroxy-5-(methylthio)pent-1-en-3-one. 2,3-Diketo-5-methylthiopentyl-1-phosphate + H2O <=> 1,2-Dihydroxy-5-(methylthio)pent-1-en-3-one + Orthophosphate (R07395, EC 3.1.3.77). Catalysed by enolase-phosphatase E1: enoph1 (127171737).
(10) 1,2-Dihydroxy-5-(methylthio)pent-1-en-3-one <=> 4-Methylthio-2-oxobutanoic acid. 1,2-Dihydroxy-5-(methylthio)pent-1-en-3-one + Oxygen <=> 4-Methylthio-2-oxobutanoic acid + Formate (R07364, EC 1.13.11.54). Catalysed by 1,2-dihydroxy-3-keto-5-methylthiopentene dioxygenase: adi1 (127179717).
(11) 4-Methylthio-2-oxobutanoic acid <=> L-Methionine. 4-Methylthio-2-oxobutanoic acid + L-Glutamate <=> L-Methionine + 2-Oxoglutarate (R07396, EC 2.6.1.5). Catalysed by tyrosine aminotransferase: tat (127180691).

Leucine degradation, leucine => acetoacetate + acetyl-CoA (module M00036, complete in this genome):
(1) L-Leucine <=> 4-Methyl-2-oxopentanoate. L-Leucine + 2-Oxoglutarate <=> 4-Methyl-2-oxopentanoate + L-Glutamate (R01090, EC 2.6.1.42). Catalysed by branched-chain amino acid aminotransferase: bcat2 (127163171), bcat1 (127164385).
(2) 4-Methyl-2-oxopentanoate + Enzyme N6-(lipoyl)lysine => [Dihydrolipoyllysine-residue (2-methylpropanoyl)transferase] S-(3-methylbutanoyl)dihydrolipoyllysine. 4-Methyl-2-oxopentanoate + Thiamin diphosphate <=> 3-Methyl-1-hydroxybutyl-ThPP + CO2 (R07601, EC 1.2.4.4). Catalysed by 2-oxoisovalerate dehydrogenase E1 component subunit alpha: bckdha (127181203); 2-oxoisovalerate dehydrogenase E1 component subunit beta: bckdhb (127178837). Then: 3-Methyl-1-hydroxybutyl-ThPP + Enzyme N6-(lipoyl)lysine <=> [Dihydrolipoyllysine-residue (2-methylpropanoyl)transferase] S-(3-methylbutanoyl)dihydrolipoyllysine + Thiamin diphosphate (R07602, EC 1.2.4.4). Catalysed by 2-oxoisovalerate dehydrogenase E1 component subunit alpha: bckdha; 2-oxoisovalerate dehydrogenase E1 component subunit beta: bckdhb.
(3) [Dihydrolipoyllysine-residue (2-methylpropanoyl)transferase] S-(3-methylbutanoyl)dihydrolipoyllysine <=> 3-Methylbutanoyl-CoA + Enzyme N6-(dihydrolipoyl)lysine. 3-Methylbutanoyl-CoA + Enzyme N6-(dihydrolipoyl)lysine <=> CoA + [Dihydrolipoyllysine-residue (2-methylpropanoyl)transferase] S-(3-methylbutanoyl)dihydrolipoyllysine (R04097, EC 2.3.1.168). Catalysed by 2-oxoisovalerate dehydrogenase E2 component (dihydrolipoyl transacylase): dbt (127153952), 127179068.
(4) Enzyme N6-(dihydrolipoyl)lysine <=> Enzyme N6-(lipoyl)lysine. Reaction R07618 (dldh), as in step 6 of module M00009.
(5) From the product of step 3: 3-Methylbutanoyl-CoA <=> 3-Methylcrotonyl-CoA. 3-Methylbutanoyl-CoA + FAD <=> 3-Methylcrotonyl-CoA + FADH2 (R04095, EC 1.3.8.4, 1.3.8.7). Catalysed by acyl-CoA dehydrogenase: acadm; isovaleryl-CoA dehydrogenase: ivd (127179454).
(6) 3-Methylcrotonyl-CoA <=> 3-Methylglutaconyl-CoA. ATP + 3-Methylcrotonyl-CoA + HCO3- <=> ADP + Orthophosphate + 3-Methylglutaconyl-CoA (R04138, EC 6.4.1.4). Catalysed by 3-methylcrotonyl-CoA carboxylase alpha subunit: mccc1 (127153891); 3-methylcrotonyl-CoA carboxylase beta subunit: mccc2 (127165829), si:ch211-198n5.11 (127169920).
(7) 3-Methylglutaconyl-CoA <=> (S)-3-Hydroxy-3-methylglutaryl-CoA. (S)-3-Hydroxy-3-methylglutaryl-CoA <=> 3-Methylglutaconyl-CoA + H2O (R02085, EC 4.2.1.18). Catalysed by methylglutaconyl-CoA hydratase: auh (127171734).
(8) (S)-3-Hydroxy-3-methylglutaryl-CoA <=> Acetoacetate. (S)-3-Hydroxy-3-methylglutaryl-CoA <=> Acetyl-CoA + Acetoacetate (R01360, EC 4.1.3.4). Catalysed by hydroxymethylglutaryl-CoA lyase: hmgcll1 (127175616), hmgcl (127179961).

Gluconeogenesis, oxaloacetate => fructose-6P (module M00003, complete in this genome):
(1) Oxaloacetate <=> Phosphoenolpyruvate. GTP + Oxaloacetate <=> GDP + Phosphoenolpyruvate + CO2 (R00431, EC 4.1.1.32). Catalysed by phosphoenolpyruvate carboxykinase (GTP): pck2 (127155629), pck1 (127166854). Alternatively: ITP + Oxaloacetate <=> IDP + Phosphoenolpyruvate + CO2 (R00726, EC 4.1.1.32). Catalysed by phosphoenolpyruvate carboxykinase (GTP): pck2, pck1.
(2) Phosphoenolpyruvate <=> 2-Phospho-D-glycerate. Reaction R00658 (eno1a, eno3, eno1b, eno2, eno4), as in step 9 of module M00001.
(3) 2-Phospho-D-glycerate <=> 3-Phospho-D-glycerate. Reaction R01518 (pgam2, pgam1b, pgam1a, bpgm), as in step 8 of module M00001.
(4) 3-Phospho-D-glycerate <=> 3-Phospho-D-glyceroyl phosphate. Reaction R01512 (pgk1), as in step 7 of module M00001.
(5) 3-Phospho-D-glyceroyl phosphate <=> D-Glyceraldehyde 3-phosphate. Reaction R01061 (gapdh, gapdhs), as in step 6 of module M00001.
(6) D-Glyceraldehyde 3-phosphate <=> Glycerone phosphate. Reaction R01015 (tpi1b, tpi1a), as in step 5 of module M00001.
(7) Glycerone phosphate + D-Glyceraldehyde 3-phosphate <=> D-Fructose 1,6-bisphosphate. Reaction R01068 (aldocb, aldoaa, aldoab, aldob, aldoca), as in step 4 of module M00001.
(8) D-Fructose 1,6-bisphosphate <=> D-Fructose 6-phosphate. D-Fructose 1,6-bisphosphate + H2O <=> D-Fructose 6-phosphate + Orthophosphate (R00762, EC 3.1.3.11). Catalysed by fructose-1,6-bisphosphatase I: fbp1b (127165178), fbp2 (127166155), fbp1a (127166194).

Glucuronate pathway (uronate pathway) (module M00014, complete in this genome):
(1) UDP-glucose <=> UDP-glucuronate. UDP-glucose + H2O + 2 NAD+ <=> UDP-glucuronate + 2 NADH + 2 H+ (R00286, EC 1.1.1.22). Catalysed by UDPglucose 6-dehydrogenase: ugdh (127174592).
(2) UDP-glucuronate <=> beta-D-Glucuronoside. UDP-glucuronate + ROH <=> UDP + beta-D-Glucuronoside (R01383, EC 2.4.1.17). Catalysed by glucuronosyltransferase: 127155917, 127156697, 127156698, ugt5a1 (127156699), ugt5a5 (127156700), 127156701, 127165527, 127165961, 127165963, 127165964, 127165969, 127166211, 127167530, ugt5g1 (127167760), ugt5e1 (127169396), 127170631, ugt5d1 (127171581), ugt5g2 (127172535), 127173132, ugt5f1 (127180479).
(3) beta-D-Glucuronoside <=> D-Glucuronate. H2O + beta-D-Glucuronoside <=> D-Glucuronate + Alcohol (R01478, EC 3.2.1.31). Catalysed by beta-glucuronidase: gusb (127165488); klotho: kl (127172271).
(4) D-Glucuronate <=> L-Gulonate. L-Gulonate + NADP+ <=> D-Glucuronate + NADPH + H+ (R01481, EC 1.1.1.2). Catalysed by alcohol dehydrogenase (NADP+): akr1a1a (127164902), akr1a1b (127166342).
(5) L-Gulonate <=> 3-Dehydro-L-gulonate. L-Gulonate + NAD+ <=> 3-Dehydro-L-gulonate + NADH + H+ (R02640, EC 1.1.1.45). Catalysed by L-gulonate 3-dehydrogenase: cryl1 (127170807).
(6) 3-Dehydro-L-gulonate <=> L-Xylulose. 3-Dehydro-L-gulonate <=> L-Xylulose + CO2 (R01905, EC 4.1.1.34). Catalysed by dehydro-L-gulonate decarboxylase: bkgd (127165430).
(7) L-Xylulose <=> Xylitol. Xylitol + NADP+ <=> L-Xylulose + NADPH + H+ (R01904, EC 1.1.1.10). Catalysed by L-xylulose reductase: dcxr (127174069).
(8) Xylitol <=> D-Xylulose. Xylitol + NAD+ <=> D-Xylulose + NADH + H+ (R01896, EC 1.1.1.14). Catalysed by L-iditol 2-dehydrogenase: sord (127168992).
(9) D-Xylulose <=> D-Xylulose 5-phosphate. ATP + D-Xylulose <=> ADP + D-Xylulose 5-phosphate (R01639, EC 2.7.1.17). Catalysed by xylulokinase: xylb (127161841).
